Phenylalanine, tyrosine and tryptophan biosynthesis in Neisseria meningitidis LNP21362
Subsystem of 1386087.3 (emmamglass/PATHGENN), a genome-scale metabolic model of Neisseria meningitidis LNP21362. It holds 19 reactions and 23 genes.
The model file names no subsystems; reactions are grouped by the subsystem or pathway that their identifiers have in BiGG, VMH, KEGG or MetaCyc, so a group may be only a fragment of its pathway.
Identifiers like ptp:RCA23_c30470 are KEGG genes, often of other species, which seem to stand in for this genome's matching genes.

reaction | equation | compartment | EC | gene rule | PMID
rxn27110_c: Shikimate 5-Dehydrogenase | NADP + Shikimate <-> NADPH + 3-Dehydroshikimate + H+ | cytosol | 1.1.1.25, 1.1.1.282 | ptp:RCA23_c30470 or nme:NMB0358 | -
rxn30580_c: 3-DEHYDROQUINATE-DEHYDRATASE-RXN | 5-Dehydroquinate <-> H2O + 3-Dehydroshikimate | cytosol | 4.2.1.10 | nmc:NMC1383 | -
rxn38069_c: Dahpsyn-Rxn.N | D-Erythrose4-phosphate + H2O + Phosphoenolpyruvate -> DAHP + Phosphate | cytosol | 2.5.1.54, 4.1.2.15 | nme:NMB0307 or naq:D0T90_03270 | -
rxn32559_c: 3-Dehydroquinate-Synthase-Rxn.D | DAHP -> Phosphate + 5-Dehydroquinate | cytosol | 4.2.3.4 | nme:NMB1814 | -
rxn19253_c: L-Arogenate hydro-lyase (decarboxylating) | Pretyrosine + H+ -> H2O + CO2 + L-Phenylalanine | cytosol | 4.2.1.51, 4.2.1.91 | bbay:A4V04_08065 or dho:Dia5BBH33_14200 or ncz:NCTC10294_01251 | -
rxn38710_c: ATP:shikimate 3-phosphotransferase | ATP + Shikimate <-> ADP + H+ + 3-phosphoshikimate | cytosol | 2.7.1.71 | nme:NMB1813 | -
rxn33166_c: 3-Phosphoshikimate 1-Carboxyvinyltransferase | 3-phosphoshikimate + Phosphoenolpyruvate -> 5-O--1-Carboxyvinyl-3-phosphoshikimate + Phosphate | cytosol | 2.5.1.19 | ncz:NCTC10294_00499 or nme:NMB1432 | -
rxn32460_c: Chorismate Synthase | 5-O--1-Carboxyvinyl-3-phosphoshikimate -> Phosphate + Chorismate | cytosol | 4.2.3.5 | nme:NMB1680 | -
rxn38043_c: ANS | L-Glutamine + Chorismate -> Anthranilate + Pyruvate + L-Glutamate + H+ | cytosol | 4.1.3.27 | nme:NMB0966 or nmh:NMBH4476_1148 | -
rxn38274_c: ANPRT | Anthranilate + PRPP -> PPi + H+ + N-5-phosphoribosyl-anthranilate | cytosol | 2.4.2.18 | daa:AKL17_1428 or nme:NMB0967 | -
rxn28082_c: Pra Isomerase | N-5-phosphoribosyl-anthranilate <-> 1-(2-carboxyphenylamino)-1-deoxyribulose 5-phosphate | cytosol | 5.3.1.24 | nme:NMB0688 | -
rxn33706_c: 1-(2-Carboxyphenylamino)-1-deoxy-D-ribulose-5-phosphate | H+ + 1-(2-carboxyphenylamino)-1-deoxyribulose 5-phosphate -> H2O + CO2 + Indoleglycerol phosphate | cytosol | 4.1.1.48 | nme:NMB0275 | -
rxn33281_c: (1S,2R)-1-C-(Indol-3-Yl)Glycerol 3-Phosphate D-Glyceraldehyde-3-Phosphate-Lyase | Indoleglycerol phosphate <-> indol + Glyceraldehyde3-phosphate | cytosol | 4.1.2.8, 4.2.1.20 | nmh:NMBH4476_1511 or nme:NMB0699 | -
rxn30979_c: L-Serine hydro-lyase (adding indoleglycerol-phosphate) | L-Serine + indol -> L-Tryptophan + H2O | cytosol | 4.2.1.122, 4.2.1.20 | nmh:NMBH4476_1511 or nme:NMB0699 | -
rxn32242_c: Chorismate Pyruvate-Lyase (Amino-Accepting; Anthranilate-Forming) | NH3 + Chorismate -> H2O + Pyruvate + H+ + Anthranilate | cytosol | 4.1.3.27 | nme:NMB0966 or nmh:NMBH4476_1148 | -
rxn33299_c: Chorismate Mutase | Chorismate -> Prephenate | cytosol | 5.4.99.5 | ncz:NCTC10294_01251 | -
rxn33346_c: Prephenate Dehydratase | Prephenate + H+ -> H2O + CO2 + Phenylpyruvate | cytosol | 4.2.1.51, 4.2.1.91 | bbay:A4V04_08065 or dho:Dia5BBH33_14200 or ncz:NCTC10294_01251 | -
rxn37694_c: L-arogenate:2-oxoglutarate aminotransferase | Oxaloacetate + Pretyrosine <-> L-Aspartate + Prephenate | cytosol | 2.6.1.57, 2.6.1.78 | nme:NMB1678 | -
rxn33078_c: Prephenate Dehydrogenase | NAD + Prephenate -> NADH + CO2 + p-hydroxyphenylpyruvate | cytosol | 1.3.1.12 | nmp:NMBB_0484 | -

Genes: ptp:RCA23_c30470, nme:NMB0358, nmh:NMBH4476_1511, nme:NMB0699, ncz:NCTC10294_00499, nme:NMB1432, nme:NMB0307, naq:D0T90_03270, nme:NMB0966, nmh:NMBH4476_1148, nme:NMB1680, nmc:NMC1383, bbay:A4V04_08065, dho:Dia5BBH33_14200, ncz:NCTC10294_01251, nme:NMB1813, nme:NMB0688, daa:AKL17_1428, nme:NMB0967, nme:NMB1678, nme:NMB1814, nme:NMB0275, nmp:NMBB_0484